A KEGG organism pathway
Organism: Roseibium porphyridii (Prokaryotes > Bacteria > Alphaproteobacteria > Roseibium)
Projected from a reference pathway through KEGG orthologs, so not all of it need apply to this organism.

[Reaction sequence 1]
1) IMP => Xanthosine 5'-phosphate. IMP + NAD+ + H2O <=> Xanthosine 5'-phosphate + NADH + H+ (R01130, EC 1.1.1.205). Catalysed by IMP dehydrogenase: guaB (K1718_15485).
2) Xanthosine 5'-phosphate => GMP. ATP + Xanthosine 5'-phosphate + Ammonia <=> AMP + Diphosphate + GMP (R01230, EC 6.3.5.2). Catalysed by GMP synthase (glutamine-hydrolysing): K1718_03290, guaA (K1718_15470). Alternatively: ATP + Xanthosine 5'-phosphate + L-Glutamine + H2O <=> AMP + Diphosphate + GMP + L-Glutamate (R01231, EC 6.3.5.2). Catalysed by GMP synthase (glutamine-hydrolysing): K1718_03290, guaA.
3) GMP <=> GDP. ATP + GMP <=> ADP + GDP (R00332, EC 2.7.4.8). Catalysed by guanylate kinase: gmk (K1718_17905).
4) GDP <=> GTP. ATP + GDP <=> ADP + GTP (R00330, EC 2.7.4.6). Catalysed by nucleoside-diphosphate kinase: ndk (K1718_17830).

[Reaction sequence 2]
1) UMP <=> UDP. ATP + UMP <=> ADP + UDP (R00158, EC 2.7.4.22). Catalysed by uridylate kinase: pyrH (K1718_14520).
2) UDP <=> UTP. ATP + UDP <=> ADP + UTP (R00156, EC 2.7.4.6). Catalysed by nucleoside-diphosphate kinase: ndk.
3) UTP => CTP. ATP + UTP + Ammonia <=> ADP + Orthophosphate + CTP (R00571, EC 6.3.4.2). Catalysed by CTP synthase: K1718_14705. Alternatively: ATP + UTP + L-Glutamine + H2O <=> ADP + Orthophosphate + CTP + L-Glutamate (R00573, EC 6.3.4.2). Catalysed by CTP synthase: K1718_14705.
4) CTP <=> CDP. ATP + CDP <=> ADP + CTP (R00570, EC 2.7.4.6). Catalysed by nucleoside-diphosphate kinase: ndk.

[Reaction sequence 3 (genes listed for only part of it)]
1) AMP => IMP. Reaction R00181. No gene is listed for this step.
2) IMP => Inosine. IMP + H2O <=> Inosine + Orthophosphate (R01126, EC 3.1.3.5). Catalysed by 5'/3'-nucleotidase: surE (K1718_15750); 5'-nucleotidase / UDP-sugar diphosphatase: K1718_20865.
3) From the substrate of step 1: AMP => Adenosine. AMP + H2O <=> Adenosine + Orthophosphate (R00183, EC 3.1.3.5). Catalysed by 5'/3'-nucleotidase: surE; 5'-nucleotidase / UDP-sugar diphosphatase: K1718_20865.
4) Adenosine => Inosine. Adenosine + H2O <=> Inosine + Ammonia (R01560, EC 3.5.4.4). Catalysed by adenosine deaminase: add (K1718_18555), K1718_24505; purine-nucleoside/S-methyl-5'-thioadenosine phosphorylase / adenosine deaminase: pgeF (K1718_08665).
5) Inosine <=> Hypoxanthine. Inosine + Orthophosphate <=> Hypoxanthine + alpha-D-Ribose 1-phosphate (R01863, EC 2.4.2.1). Catalysed by purine-nucleoside phosphorylase: K1718_24525; purine-nucleoside/S-methyl-5'-thioadenosine phosphorylase / adenosine deaminase: pgeF.
6) Hypoxanthine => Xanthine. Hypoxanthine + NAD+ + H2O <=> Xanthine + NADH + H+ (R01768, EC 1.17.1.4). Catalysed by xanthine dehydrogenase small subunit: xdhA (K1718_15295); xanthine dehydrogenase large subunit: xdhB (K1718_15290).
7) Xanthine => Urate. Xanthine + NAD+ + H2O <=> Urate + NADH + H+ (R02103, EC 1.17.1.4). Catalysed by xanthine dehydrogenase small subunit: xdhA; xanthine dehydrogenase large subunit: xdhB.

[Reaction sequence 4]
1) IMP => N6-(1,2-Dicarboxyethyl)-AMP. GTP + IMP + L-Aspartate <=> GDP + Orthophosphate + N6-(1,2-Dicarboxyethyl)-AMP (R01135, EC 6.3.4.4). Catalysed by adenylosuccinate synthase: K1718_05325.
2) N6-(1,2-Dicarboxyethyl)-AMP => AMP. N6-(1,2-Dicarboxyethyl)-AMP <=> Fumarate + AMP (R01083, EC 4.3.2.2). Catalysed by adenylosuccinate lyase: purB (K1718_11840).
3) AMP <=> ADP. ATP + AMP <=> 2 ADP (R00127, EC 2.7.4.3). Catalysed by adenylate kinase: K1718_13640.
4) ADP <=> ATP. ATP + NDP <=> ADP + Nucleoside triphosphate (R00331, EC 2.7.4.6). Catalysed by nucleoside-diphosphate kinase: ndk.

[Reaction sequence 5]
1) GMP => Guanosine. GMP + H2O <=> Guanosine + Orthophosphate (R01227, EC 3.1.3.5). Catalysed by 5'/3'-nucleotidase: surE; 5'-nucleotidase / UDP-sugar diphosphatase: K1718_20865.
2) Guanosine <=> Guanine. Guanosine + Orthophosphate <=> Guanine + alpha-D-Ribose 1-phosphate (R02147, EC 2.4.2.1). Catalysed by purine-nucleoside phosphorylase: K1718_24525; purine-nucleoside/S-methyl-5'-thioadenosine phosphorylase / adenosine deaminase: pgeF.
3) Guanine => Xanthine. Guanine + H2O <=> Xanthine + Ammonia (R01676, EC 3.5.4.3). Catalysed by guanine deaminase: guaD (K1718_16905).
4) Xanthine => Urate. Reaction R02103 (xdhA, xdhB), as in step 7 of reaction sequence 3.

[Reaction sequence 6]
1) ADP => dADP. dADP + Thioredoxin disulfide + H2O <=> Thioredoxin + ADP (R02017, EC 1.17.4.1). Catalysed by ribonucleoside-diphosphate reductase alpha chain: K1718_14180.
2) dADP <=> dATP. ATP + dADP <=> ADP + dATP (R01137, EC 2.7.4.6). Catalysed by nucleoside-diphosphate kinase: ndk.
3) New starting compound: GDP => dGDP. dGDP + Thioredoxin disulfide + H2O <=> GDP + Thioredoxin (R02019, EC 1.17.4.1). Catalysed by ribonucleoside-diphosphate reductase alpha chain: K1718_14180.
4) dGDP <=> dGTP. ATP + dGDP <=> ADP + dGTP (R01857, EC 2.7.4.6). Catalysed by nucleoside-diphosphate kinase: ndk.
5) New starting compound: CDP => dCDP. dCDP + Thioredoxin disulfide + H2O <=> Thioredoxin + CDP (R02024, EC 1.17.4.1). Catalysed by ribonucleoside-diphosphate reductase alpha chain: K1718_14180.
6) dCDP <=> dCTP. ATP + dCDP <=> ADP + dCTP (R02326, EC 2.7.4.6). Catalysed by nucleoside-diphosphate kinase: ndk.
7) New starting compound: UDP <=> dUDP. dUDP + Thioredoxin disulfide + H2O <=> Thioredoxin + UDP (R02018, EC 1.17.4.1). Catalysed by ribonucleoside-diphosphate reductase alpha chain: K1718_14180.
8) dUDP <=> dUTP. ATP + dUDP <=> ADP + dUTP (R02331, EC 2.7.4.6). Catalysed by nucleoside-diphosphate kinase: ndk.

[Reaction sequence 7]
1) UDP <=> dUDP. Reaction R02018 (K1718_14180), as in step 7 of reaction sequence 6.
2) dUDP <=> dUTP. Reaction R02331 (ndk), as in step 8 of reaction sequence 6.
3) dUTP => dUMP. dUTP + H2O <=> dUMP + Diphosphate (R02100, EC 3.6.1.23). Catalysed by dUTP diphosphatase: dut (K1718_01680).
4) dUMP => dTMP. dUMP + 5,10-Methylenetetrahydrofolate <=> Dihydrofolate + dTMP (R02101, EC 2.1.1.45). Catalysed by thymidylate synthase: K1718_10010.
5) dTMP => dTDP. ATP + dTMP <=> ADP + dTDP (R02094, EC 2.7.4.9). Catalysed by dTMP kinase: tmk (K1718_15030).
6) dTDP <=> dTTP. ATP + dTDP <=> ADP + dTTP (R02093, EC 2.7.4.6). Catalysed by nucleoside-diphosphate kinase: ndk.

[Further reactions]
* AMP => Adenine. AMP + H2O <=> Adenine + D-Ribose 5-phosphate (R00182, EC 3.2.2.4). Catalysed by AMP nucleosidase: K1718_22565.
* Adenine <=> AMP. AMP + Diphosphate <=> Adenine + 5-Phospho-alpha-D-ribose 1-diphosphate (R00190, EC 2.4.2.7). Catalysed by adenine phosphoribosyltransferase: K1718_08505.
* Adenine => Hypoxanthine. Adenine + H2O <=> Hypoxanthine + Ammonia (R01244, EC 3.5.4.2). Catalysed by adenine deaminase: ade (K1718_10775), K1718_18570.
* Hypoxanthine => IMP. IMP + Diphosphate <=> Hypoxanthine + 5-Phospho-alpha-D-ribose 1-diphosphate (R01132, EC 2.4.2.8). Catalysed by hypoxanthine phosphoribosyltransferase: hpt (K1718_02605).
* dGTP => Deoxyguanosine. dGTP + H2O <=> Deoxyguanosine + Triphosphate (R01856, EC 3.1.5.1). Catalysed by dGTPase: K1718_15820.
* dGMP => Deoxyguanosine. dGMP + H2O <=> Deoxyguanosine + Orthophosphate (R01968, EC 3.1.3.5, 3.1.3.89). Catalysed by 5'/3'-nucleotidase: surE; 5'-nucleotidase: K1718_22280; 5'-nucleotidase / UDP-sugar diphosphatase: K1718_20865.
* Deoxyguanosine <=> Guanine. Deoxyguanosine + Orthophosphate <=> Guanine + 2-Deoxy-D-ribose 1-phosphate (R01969, EC 2.4.2.1). Catalysed by purine-nucleoside phosphorylase: K1718_24525.
* Guanine => GMP. GMP + Diphosphate <=> Guanine + 5-Phospho-alpha-D-ribose 1-diphosphate (R01229, EC 2.4.2.22, 2.4.2.8). Catalysed by hypoxanthine phosphoribosyltransferase: hpt; xanthine phosphoribosyltransferase: gpt (K1718_12895).
* dGMP <=> dGDP. ATP + dGMP <=> ADP + dGDP (R02090, EC 2.7.4.8). Catalysed by guanylate kinase: gmk.
* Cytosine => Uracil. Cytosine + H2O <=> Uracil + Ammonia (R00974, EC 3.5.4.1). Catalysed by cytosine/creatinine deaminase: K1718_08625, K1718_26190.
* Uracil => UMP. UMP + Diphosphate <=> Uracil + 5-Phospho-alpha-D-ribose 1-diphosphate (R00966, EC 2.4.2.9). Catalysed by uracil phosphoribosyltransferase: upp (K1718_24495).
* UMP => Uridine. UMP + H2O <=> Uridine + Orthophosphate (R00963, EC 3.1.3.5). Catalysed by 5'/3'-nucleotidase: surE; 5'-nucleotidase / UDP-sugar diphosphatase: K1718_20865.
* CMP => Cytidine. CMP + H2O <=> Cytidine + Orthophosphate (R00511, EC 3.1.3.5). Catalysed by 5'/3'-nucleotidase: surE; 5'-nucleotidase / UDP-sugar diphosphatase: K1718_20865.
* CMP <=> CDP. ATP + CMP <=> ADP + CDP (R00512, EC 2.7.4.25). Catalysed by CMP/dCMP kinase: cmk (K1718_26360).
* Cytidine => Uridine. Cytidine + H2O <=> Uridine + Ammonia (R01878, EC 3.5.4.5). Catalysed by cytidine deaminase: K1718_24530.
* dCMP => dUMP. dCMP + H2O <=> dUMP + Ammonia (R01663, EC 3.5.4.12). Catalysed by dCMP deaminase: K1718_24130.
* dUMP => dUDP. ATP + dUMP <=> ADP + dUDP (R02098, EC 2.7.4.9). Catalysed by dTMP kinase: tmk.
* dUMP => Deoxyuridine. dUMP + H2O <=> Deoxyuridine + Orthophosphate (R02102, EC 3.1.3.5, 3.1.3.89). Catalysed by 5'/3'-nucleotidase: surE; 5'-nucleotidase: K1718_22280; 5'-nucleotidase / UDP-sugar diphosphatase: K1718_20865.
* Deoxyuridine => dUMP. ATP + Deoxyuridine <=> ADP + dUMP (R02099, EC 2.7.1.21). Catalysed by thymidine kinase: K1718_08765.
* dCMP => Deoxycytidine. dCMP + H2O <=> Deoxycytidine + Orthophosphate (R01664, EC 3.1.3.5, 3.1.3.89). Catalysed by 5'/3'-nucleotidase: surE; 5'-nucleotidase: K1718_22280; 5'-nucleotidase / UDP-sugar diphosphatase: K1718_20865.
* dCMP <=> dCDP. ATP + dCMP <=> ADP + dCDP (R01665, EC 2.7.4.25). Catalysed by CMP/dCMP kinase: cmk.
* Deoxycytidine => Deoxyuridine. Deoxycytidine + H2O <=> Deoxyuridine + Ammonia (R02485, EC 3.5.4.5). Catalysed by cytidine deaminase: K1718_24530.
* dCTP => dUTP. dCTP + H2O <=> dUTP + Ammonia (R02325, EC 3.5.4.13). Catalysed by dCTP deaminase: K1718_21640.
* dTMP => Thymidine. dTMP + H2O <=> Thymidine + Orthophosphate (R01569, EC 3.1.3.5, 3.1.3.89). Catalysed by 5'/3'-nucleotidase: surE; 5'-nucleotidase: K1718_22280; 5'-nucleotidase / UDP-sugar diphosphatase: K1718_20865.
* Thymidine => dTMP. ATP + Thymidine <=> ADP + dTMP (R01567, EC 2.7.1.21). Catalysed by thymidine kinase: K1718_08765.
* Thymidine <=> Thymine. Thymidine + Orthophosphate <=> Thymine + 2-Deoxy-D-ribose 1-phosphate (R01570, EC 2.4.2.4). Catalysed by thymidine phosphorylase: deoA (K1718_24515).
* dTTP => dTMP. dTTP + H2O <=> dTMP + Diphosphate (R11323, EC 3.6.1.9, 3.6.1.-). Catalysed by nucleoside triphosphate diphosphatase: mazG (K1718_14920); nucleoside triphosphate pyrophosphatase: K1718_02015, K1718_20875.
* Adenosine <=> Adenine. Adenosine + Orthophosphate <=> Adenine + alpha-D-Ribose 1-phosphate (R01561, EC 2.4.2.1). Catalysed by purine-nucleoside phosphorylase: K1718_24525; purine-nucleoside/S-methyl-5'-thioadenosine phosphorylase / adenosine deaminase: pgeF.
* Xanthine => Xanthosine 5'-phosphate. Xanthosine 5'-phosphate + Diphosphate <=> Xanthine + 5-Phospho-alpha-D-ribose 1-diphosphate (R02142, EC 2.4.2.22, 2.4.2.8). Catalysed by hypoxanthine phosphoribosyltransferase: hpt; xanthine phosphoribosyltransferase: gpt.
* Xanthosine 5'-phosphate => Xanthosine. Xanthosine 5'-phosphate + H2O <=> Xanthosine + Orthophosphate (R02719, EC 3.1.3.5). Catalysed by 5'/3'-nucleotidase: surE; 5'-nucleotidase / UDP-sugar diphosphatase: K1718_20865.
* Xanthosine <=> Xanthine. Xanthosine + Orthophosphate <=> Xanthine + alpha-D-Ribose 1-phosphate (R02297, EC 2.4.2.1). Catalysed by purine-nucleoside phosphorylase: K1718_24525.
* ATP => AMP. ATP + H2O <=> AMP + Diphosphate (R00087, EC 3.6.1.9). Catalysed by nucleoside triphosphate diphosphatase: mazG.
* GTP => GMP. GTP + H2O <=> GMP + Diphosphate (R00426, EC 3.6.1.9). Catalysed by nucleoside triphosphate diphosphatase: mazG.
* UTP => UMP. UTP + H2O <=> UMP + Diphosphate (R00662, EC 3.6.1.9, 3.6.1.-). Catalysed by nucleoside triphosphate diphosphatase: mazG; nucleoside triphosphate pyrophosphatase: K1718_02015, K1718_20875.
* CTP => CMP. CTP + H2O <=> CMP + Diphosphate (R00515, EC 3.6.1.9, 3.6.1.-). Catalysed by nucleoside triphosphate diphosphatase: mazG; nucleoside triphosphate pyrophosphatase: K1718_02015, K1718_20875.
* XTP => Xanthosine 5'-phosphate. XTP + H2O <=> Xanthosine 5'-phosphate + Diphosphate (R02720, EC 3.6.1.66). Catalysed by XTP/dITP diphosphohydrolase: rdgB (K1718_01850), K1718_18560.
* dIDP <=> dITP. ATP + dIDP <=> ADP + dITP (R03530, EC 2.7.4.6). Catalysed by nucleoside-diphosphate kinase: ndk.
* dITP => 2'-Deoxyinosine 5'-phosphate. dITP + H2O <=> 2'-Deoxyinosine 5'-phosphate + Diphosphate (R03531, EC 3.6.1.66). Catalysed by XTP/dITP diphosphohydrolase: rdgB, K1718_18560.
* 2'-Deoxyinosine 5'-phosphate => Deoxyinosine. 2'-Deoxyinosine 5'-phosphate + H2O <=> Deoxyinosine + Orthophosphate (R12958, EC 3.1.3.5, 3.1.3.89). Catalysed by 5'/3'-nucleotidase: surE; 5'-nucleotidase: K1718_22280; 5'-nucleotidase / UDP-sugar diphosphatase: K1718_20865.
* Deoxyinosine <=> Hypoxanthine. Deoxyinosine + Orthophosphate <=> Hypoxanthine + 2-Deoxy-D-ribose 1-phosphate (R02748, EC 2.4.2.1). Catalysed by purine-nucleoside phosphorylase: K1718_24525.
* IDP <=> ITP. ATP + IDP <=> ADP + ITP (R00722, EC 2.7.4.6). Catalysed by nucleoside-diphosphate kinase: ndk.
* dAMP <=> dADP. ATP + dAMP <=> ADP + dADP (R01547, EC 2.7.4.3). Catalysed by adenylate kinase: K1718_13640.
* dAMP => Deoxyadenosine. dAMP + H2O <=> Deoxyadenosine + Orthophosphate (R02088, EC 3.1.3.5, 3.1.3.89). Catalysed by 5'/3'-nucleotidase: surE; 5'-nucleotidase: K1718_22280; 5'-nucleotidase / UDP-sugar diphosphatase: K1718_20865.
* Deoxyadenosine => Deoxyinosine. Deoxyadenosine + H2O <=> Deoxyinosine + Ammonia (R02556, EC 3.5.4.4). Catalysed by adenosine deaminase: add, K1718_24505.
* Deoxyadenosine <=> Adenine. Deoxyadenosine + Orthophosphate <=> Adenine + 2-Deoxy-D-ribose 1-phosphate (R02557, EC 2.4.2.1). Catalysed by purine-nucleoside phosphorylase: K1718_24525.

The pathway described above: Nucleotide metabolism - Roseibium porphyridii
KEGG pathway rpop01232
Class: Pathway map

[Modules complete in this genome]
* Adenine ribonucleotide biosynthesis, IMP => ADP,ATP (M00049)
* Guanine ribonucleotide biosynthesis, IMP => GDP,GTP (M00050)
* Pyrimidine ribonucleotide biosynthesis, UMP => UDP/UTP,CDP/CTP (M00052)
* Guanine ribonucleotide degradation, GMP => Urate (M00959)
* Adenine ribonucleotide degradation, AMP => Urate (M00958)
